# Metabolic pathways - Trichogramma pretiosum (part 2 of 9)
KEGG pathway tpre01100
Organism: Trichogramma pretiosum (Eukaryotes > Animals > Insects > Hymenoptera)
Projected from a reference pathway through KEGG orthologs, so not all of it need apply to this organism.

## Pentose phosphate pathway (Pentose phosphate cycle) (module M00004, complete in this genome)
4. D-Ribulose 5-phosphate <=> D-Xylulose 5-phosphate (R01529, EC 5.1.3.1). Catalysed by ribulose-phosphate 3-epimerase: Rpe (106649873).
5. From the product of step 3: D-Ribulose 5-phosphate <=> D-Ribose 5-phosphate. D-Ribose 5-phosphate <=> D-Ribulose 5-phosphate (R01056, EC 5.3.1.6). Catalysed by ribose 5-phosphate isomerase A: Rpi (106658698).
6. D-Ribose 5-phosphate + D-Xylulose 5-phosphate <=> Sedoheptulose 7-phosphate + D-Glyceraldehyde 3-phosphate. Sedoheptulose 7-phosphate + D-Glyceraldehyde 3-phosphate <=> D-Ribose 5-phosphate + D-Xylulose 5-phosphate (R01641, EC 2.2.1.1). Catalysed by transketolase: 106656912.
7. Sedoheptulose 7-phosphate + D-Glyceraldehyde 3-phosphate <=> D-Erythrose 4-phosphate + D-Fructose 6-phosphate (R08575, EC 2.2.1.2). Catalysed by transaldolase: Taldo (106650536).
8. D-Erythrose 4-phosphate + D-Xylulose 5-phosphate <=> D-Fructose 6-phosphate + D-Glyceraldehyde 3-phosphate. D-Fructose 6-phosphate + D-Glyceraldehyde 3-phosphate <=> D-Erythrose 4-phosphate + D-Xylulose 5-phosphate (R01067, EC 2.2.1.1). Catalysed by transketolase: 106656912.
9. D-Fructose 6-phosphate <=> alpha-D-Glucose 6-phosphate. alpha-D-Glucose 6-phosphate <=> D-Fructose 6-phosphate (R13199, EC 5.3.1.9). Catalysed by glucose-6-phosphate isomerase: Pgi (106652252).
10. alpha-D-Glucose 6-phosphate <=> beta-D-Glucose 6-phosphate (R02739, EC 5.1.3.15, 5.3.1.9). Catalysed by glucose-6-phosphate 1-epimerase: 106653200; glucose-6-phosphate isomerase: Pgi.

## Glycolysis (Embden-Meyerhof pathway), glucose => pyruvate (module M00001, complete in this genome)
1. alpha-D-Glucose <=> alpha-D-Glucose 6-phosphate. ATP + alpha-D-Glucose <=> ADP + alpha-D-Glucose 6-phosphate (R01786, EC 2.7.1.1). Catalysed by hexokinase: Hex-A (106648956). Alternatively: alpha-D-Glucose + ADP <=> alpha-D-Glucose 6-phosphate + AMP (R09085, EC 2.7.1.147). Catalysed by ADP-dependent glucokinase: 106651382.
2. alpha-D-Glucose 6-phosphate <=> D-Fructose 6-phosphate. Reaction R13199 (Pgi), as in step 9 of module M00004.
3. D-Fructose 6-phosphate <=> D-Fructose 1,6-bisphosphate. ATP + D-Fructose 6-phosphate <=> ADP + D-Fructose 1,6-bisphosphate (R00756, EC 2.7.1.11). Catalysed by 6-phosphofructokinase 1: Pfk (106653752).
4. D-Fructose 1,6-bisphosphate <=> Glycerone phosphate + D-Glyceraldehyde 3-phosphate (R01068, EC 4.1.2.13). Catalysed by fructose-bisphosphate aldolase, class I: Ald1 (106653223).
5. Glycerone phosphate <=> D-Glyceraldehyde 3-phosphate. D-Glyceraldehyde 3-phosphate <=> Glycerone phosphate (R01015, EC 5.3.1.1). Catalysed by triosephosphate isomerase (TIM): Tpi (106652889).
6. D-Glyceraldehyde 3-phosphate <=> 3-Phospho-D-glyceroyl phosphate. D-Glyceraldehyde 3-phosphate + Orthophosphate + NAD+ <=> 3-Phospho-D-glyceroyl phosphate + NADH + H+ (R01061, EC 1.2.1.12). Catalysed by glyceraldehyde 3-phosphate dehydrogenase (phosphorylating): 106654784.
7. 3-Phospho-D-glyceroyl phosphate <=> 3-Phospho-D-glycerate. ATP + 3-Phospho-D-glycerate <=> ADP + 3-Phospho-D-glyceroyl phosphate (R01512, EC 2.7.2.3). Catalysed by phosphoglycerate kinase: Pgk (106657574).
8. 3-Phospho-D-glycerate <=> 2-Phospho-D-glycerate. 2-Phospho-D-glycerate <=> 3-Phospho-D-glycerate (R01518, EC 5.4.2.11). Catalysed by 2,3-bisphosphoglycerate-dependent phosphoglycerate mutase: Pglym78 (106649304).
9. 2-Phospho-D-glycerate <=> Phosphoenolpyruvate. 2-Phospho-D-glycerate <=> Phosphoenolpyruvate + H2O (R00658, EC 4.2.1.11). Catalysed by enolase 1/2/3: Eno (106654088), 111693870.
10. Phosphoenolpyruvate <=> Pyruvate. ATP + Pyruvate <=> ADP + Phosphoenolpyruvate (R00200, EC 2.7.1.40). Catalysed by pyruvate kinase: 106653890.

## De novo purine biosynthesis, PRPP + glutamine => IMP (module M00048, complete in this genome)
1. 5-Phospho-alpha-D-ribose 1-diphosphate + L-Glutamine <=> 5-Phosphoribosylamine. 5-Phosphoribosylamine + Diphosphate + L-Glutamate <=> L-Glutamine + 5-Phospho-alpha-D-ribose 1-diphosphate + H2O (R01072, EC 2.4.2.14). Catalysed by amidophosphoribosyltransferase: 106655594.
2. 5-Phosphoribosylamine <=> 5'-Phosphoribosylglycinamide. ATP + 5-Phosphoribosylamine + Glycine <=> ADP + Orthophosphate + 5'-Phosphoribosylglycinamide (R04144, EC 6.3.4.13). Catalysed by phosphoribosylamine--glycine ligase / phosphoribosylglycinamide formyltransferase / phosphoribosylformylglycinamidine cyclo-ligase: Gart (106649860).
3. 5'-Phosphoribosylglycinamide <=> 5'-Phosphoribosyl-N-formylglycinamide. 10-Formyltetrahydrofolate + 5'-Phosphoribosylglycinamide <=> Tetrahydrofolate + 5'-Phosphoribosyl-N-formylglycinamide (R04325, EC 2.1.2.2). Catalysed by phosphoribosylamine--glycine ligase / phosphoribosylglycinamide formyltransferase / phosphoribosylformylglycinamidine cyclo-ligase: Gart.
4. 5'-Phosphoribosyl-N-formylglycinamide <=> 2-(Formamido)-N1-(5'-phosphoribosyl)acetamidine. ATP + 5'-Phosphoribosyl-N-formylglycinamide + L-Glutamine + H2O <=> ADP + Orthophosphate + 2-(Formamido)-N1-(5'-phosphoribosyl)acetamidine + L-Glutamate (R04463, EC 6.3.5.3). Catalysed by phosphoribosylformylglycinamidine synthase: Pfas (106653033).
5. 2-(Formamido)-N1-(5'-phosphoribosyl)acetamidine <=> Aminoimidazole ribotide. ATP + 2-(Formamido)-N1-(5'-phosphoribosyl)acetamidine <=> ADP + Orthophosphate + Aminoimidazole ribotide (R04208, EC 6.3.3.1). Catalysed by phosphoribosylamine--glycine ligase / phosphoribosylglycinamide formyltransferase / phosphoribosylformylglycinamidine cyclo-ligase: Gart.
6. Aminoimidazole ribotide <=> 5-Carboxyamino-1-(5-phospho-D-ribosyl)imidazole. Reaction R07404. No gene is listed for this step.
7. 5-Carboxyamino-1-(5-phospho-D-ribosyl)imidazole <=> 1-(5-Phospho-D-ribosyl)-5-amino-4-imidazolecarboxylate. Reaction R07405. No gene is listed for this step.
- Alternative to steps 6-7: Aminoimidazole ribotide <=> 1-(5-Phospho-D-ribosyl)-5-amino-4-imidazolecarboxylate. 1-(5-Phospho-D-ribosyl)-5-amino-4-imidazolecarboxylate <=> Aminoimidazole ribotide + CO2 (R04209, EC 4.1.1.21). Catalysed by phosphoribosylaminoimidazole carboxylase / phosphoribosylaminoimidazole-succinocarboxamide synthase: Paics (106655517).
8. 1-(5-Phospho-D-ribosyl)-5-amino-4-imidazolecarboxylate <=> 1-(5'-Phosphoribosyl)-5-amino-4-(N-succinocarboxamide)-imidazole. ATP + 1-(5-Phospho-D-ribosyl)-5-amino-4-imidazolecarboxylate + L-Aspartate <=> ADP + Orthophosphate + 1-(5'-Phosphoribosyl)-5-amino-4-(N-succinocarboxamide)-imidazole (R04591, EC 6.3.2.6). Catalysed by phosphoribosylaminoimidazole carboxylase / phosphoribosylaminoimidazole-succinocarboxamide synthase: Paics.
9. 1-(5'-Phosphoribosyl)-5-amino-4-(N-succinocarboxamide)-imidazole <=> 1-(5'-Phosphoribosyl)-5-amino-4-imidazolecarboxamide. 1-(5'-Phosphoribosyl)-5-amino-4-(N-succinocarboxamide)-imidazole <=> Fumarate + 1-(5'-Phosphoribosyl)-5-amino-4-imidazolecarboxamide (R04559, EC 4.3.2.2). Catalysed by adenylosuccinate lyase: Adsl (106659154).
10. 1-(5'-Phosphoribosyl)-5-amino-4-imidazolecarboxamide <=> 1-(5'-Phosphoribosyl)-5-formamido-4-imidazolecarboxamide. 10-Formyltetrahydrofolate + 1-(5'-Phosphoribosyl)-5-amino-4-imidazolecarboxamide <=> Tetrahydrofolate + 1-(5'-Phosphoribosyl)-5-formamido-4-imidazolecarboxamide (R04560, EC 2.1.2.3). Catalysed by phosphoribosylaminoimidazolecarboxamide formyltransferase / IMP cyclohydrolase: 106659419.
11. 1-(5'-Phosphoribosyl)-5-formamido-4-imidazolecarboxamide <=> IMP. IMP + H2O <=> 1-(5'-Phosphoribosyl)-5-formamido-4-imidazolecarboxamide (R01127, EC 3.5.4.10). Catalysed by phosphoribosylaminoimidazolecarboxamide formyltransferase / IMP cyclohydrolase: 106659419.

## Leucine degradation, leucine => acetoacetate + acetyl-CoA (module M00036, complete in this genome)
1. L-Leucine <=> 4-Methyl-2-oxopentanoate. L-Leucine + 2-Oxoglutarate <=> 4-Methyl-2-oxopentanoate + L-Glutamate (R01090, EC 2.6.1.42). Catalysed by branched-chain amino acid aminotransferase: Bcat (106650611).
2. 4-Methyl-2-oxopentanoate + Enzyme N6-(lipoyl)lysine => [Dihydrolipoyllysine-residue (2-methylpropanoyl)transferase] S-(3-methylbutanoyl)dihydrolipoyllysine. 4-Methyl-2-oxopentanoate + Thiamin diphosphate <=> 3-Methyl-1-hydroxybutyl-ThPP + CO2 (R07601, EC 1.2.4.4). Catalysed by 2-oxoisovalerate dehydrogenase E1 component subunit alpha: BckdhA (106649284); 2-oxoisovalerate dehydrogenase E1 component subunit beta: BckdhB (106656094). Then: 3-Methyl-1-hydroxybutyl-ThPP + Enzyme N6-(lipoyl)lysine <=> [Dihydrolipoyllysine-residue (2-methylpropanoyl)transferase] S-(3-methylbutanoyl)dihydrolipoyllysine + Thiamin diphosphate (R07602, EC 1.2.4.4). Catalysed by 2-oxoisovalerate dehydrogenase E1 component subunit alpha: BckdhA; 2-oxoisovalerate dehydrogenase E1 component subunit beta: BckdhB.
3. [Dihydrolipoyllysine-residue (2-methylpropanoyl)transferase] S-(3-methylbutanoyl)dihydrolipoyllysine <=> 3-Methylbutanoyl-CoA + Enzyme N6-(dihydrolipoyl)lysine. 3-Methylbutanoyl-CoA + Enzyme N6-(dihydrolipoyl)lysine <=> CoA + [Dihydrolipoyllysine-residue (2-methylpropanoyl)transferase] S-(3-methylbutanoyl)dihydrolipoyllysine (R04097, EC 2.3.1.168). Catalysed by 2-oxoisovalerate dehydrogenase E2 component (dihydrolipoyl transacylase): Dbct (106654379).
4. Enzyme N6-(dihydrolipoyl)lysine <=> Enzyme N6-(lipoyl)lysine. Reaction R07618 (106652612), as in step 6 of module M00009.
5. From the product of step 3: 3-Methylbutanoyl-CoA <=> 3-Methylcrotonyl-CoA. 3-Methylbutanoyl-CoA + FAD <=> 3-Methylcrotonyl-CoA + FADH2 (R04095, EC 1.3.8.4, 1.3.8.7). Catalysed by acyl-CoA dehydrogenase: Mcad; isovaleryl-CoA dehydrogenase: 106660486.
6. 3-Methylcrotonyl-CoA <=> 3-Methylglutaconyl-CoA. ATP + 3-Methylcrotonyl-CoA + HCO3- <=> ADP + Orthophosphate + 3-Methylglutaconyl-CoA (R04138, EC 6.4.1.4). Catalysed by 3-methylcrotonyl-CoA carboxylase alpha subunit: Mccc1 (106652870); 3-methylcrotonyl-CoA carboxylase beta subunit: Mccc2 (106651053).
7. 3-Methylglutaconyl-CoA <=> (S)-3-Hydroxy-3-methylglutaryl-CoA. (S)-3-Hydroxy-3-methylglutaryl-CoA <=> 3-Methylglutaconyl-CoA + H2O (R02085, EC 4.2.1.18). Catalysed by methylglutaconyl-CoA hydratase: 106657698.
8. (S)-3-Hydroxy-3-methylglutaryl-CoA <=> Acetoacetate. (S)-3-Hydroxy-3-methylglutaryl-CoA <=> Acetyl-CoA + Acetoacetate (R01360, EC 4.1.3.4). Catalysed by hydroxymethylglutaryl-CoA lyase: Hmgcl (106658255).

## Gluconeogenesis, oxaloacetate => fructose-6P (module M00003, complete in this genome)
1. Oxaloacetate <=> Phosphoenolpyruvate. GTP + Oxaloacetate <=> GDP + Phosphoenolpyruvate + CO2 (R00431, EC 4.1.1.32). Catalysed by phosphoenolpyruvate carboxykinase (GTP): 106652580. Alternatively: ITP + Oxaloacetate <=> IDP + Phosphoenolpyruvate + CO2 (R00726, EC 4.1.1.32). Catalysed by phosphoenolpyruvate carboxykinase (GTP): 106652580.
2. Phosphoenolpyruvate <=> 2-Phospho-D-glycerate. Reaction R00658 (Eno, 111693870), as in step 9 of module M00001.
3. 2-Phospho-D-glycerate <=> 3-Phospho-D-glycerate. Reaction R01518 (Pglym78), as in step 8 of module M00001.
4. 3-Phospho-D-glycerate <=> 3-Phospho-D-glyceroyl phosphate. Reaction R01512 (Pgk), as in step 7 of module M00001.
5. 3-Phospho-D-glyceroyl phosphate <=> D-Glyceraldehyde 3-phosphate. Reaction R01061 (106654784), as in step 6 of module M00001.
6. D-Glyceraldehyde 3-phosphate <=> Glycerone phosphate. Reaction R01015 (Tpi), as in step 5 of module M00001.
7. Glycerone phosphate + D-Glyceraldehyde 3-phosphate <=> D-Fructose 1,6-bisphosphate. Reaction R01068 (Ald1), as in step 4 of module M00001.
8. D-Fructose 1,6-bisphosphate <=> D-Fructose 6-phosphate. D-Fructose 1,6-bisphosphate + H2O <=> D-Fructose 6-phosphate + Orthophosphate (R00762, EC 3.1.3.11). Catalysed by fructose-1,6-bisphosphatase I: fbp (106654439).

## Adenine ribonucleotide degradation, AMP => Urate (module M00958, complete in this genome)
1. AMP <=> IMP. AMP + H2O <=> IMP + Ammonia (R00181, EC 3.5.4.6). Catalysed by AMP deaminase: AMPdeam (106660514).
2. IMP <=> Inosine. IMP + H2O <=> Inosine + Orthophosphate (R01126, EC 3.1.3.5). Catalysed by 5'-nucleotidase: Nt5b (106657082); 5'-nucleotidase: 106658938.
3. From the substrate of step 1: AMP <=> Adenosine. AMP + H2O <=> Adenosine + Orthophosphate (R00183, EC 3.1.3.5). Catalysed by 5'-nucleotidase: Nt5b; 5'-nucleotidase: 106658938.
4. Adenosine <=> Inosine. Adenosine + H2O <=> Inosine + Ammonia (R01560, EC 3.5.4.4). Catalysed by adenosine deaminase CECR1: 106651428, 106651576, 106659993, 106659994, 106660105, 111693757.
5. Inosine <=> Hypoxanthine. Inosine + Orthophosphate <=> Hypoxanthine + alpha-D-Ribose 1-phosphate (R01863, EC 2.4.2.1). Catalysed by purine-nucleoside phosphorylase: 106653566.
6. Hypoxanthine <=> Xanthine. Hypoxanthine + NAD+ + H2O <=> Xanthine + NADH + H+ (R01768, EC 1.17.1.4). Catalysed by xanthine dehydrogenase/oxidase: 106650835, 106650936, ry (106652196), 106652199, 106652303. Alternatively: Hypoxanthine + Oxygen + H2O <=> Xanthine + Hydrogen peroxide (R01769, EC 1.17.3.2). Catalysed by xanthine dehydrogenase/oxidase: 106650835, 106650936, ry, 106652199, 106652303.
7. Xanthine <=> Urate. Xanthine + NAD+ + H2O <=> Urate + NADH + H+ (R02103, EC 1.17.1.4). Catalysed by xanthine dehydrogenase/oxidase: 106650835, 106650936, ry, 106652199, 106652303. Alternatively: Xanthine + H2O + Oxygen <=> Urate + Hydrogen peroxide (R02107, EC 1.17.3.2). Catalysed by xanthine dehydrogenase/oxidase: 106650835, 106650936, ry, 106652199, 106652303.

## Deoxyribonucleotide biosynthesis, ADP/GDP/CDP/UDP => dATP/dGTP/dCTP/dUTP (module M00053, complete in this genome)
1. ADP <=> dADP. dADP + Thioredoxin disulfide + H2O <=> Thioredoxin + ADP (R02017, EC 1.17.4.1). Catalysed by ribonucleoside-diphosphate reductase subunit M1: RnrL (106660205); ribonucleoside-diphosphate reductase subunit M2: RnrS (106659627).
2. dADP <=> dATP. ATP + dADP <=> ADP + dATP (R01137, EC 2.7.4.6). Catalysed by nucleoside-diphosphate kinase: awd (106652460), nmdyn-D6 (106656614); adenylate/nucleoside-diphosphate kinase: 111694540.
3. New starting compound: GDP <=> dGDP. dGDP + Thioredoxin disulfide + H2O <=> GDP + Thioredoxin (R02019, EC 1.17.4.1). Catalysed by ribonucleoside-diphosphate reductase subunit M1: RnrL; ribonucleoside-diphosphate reductase subunit M2: RnrS.
4. dGDP <=> dGTP. ATP + dGDP <=> ADP + dGTP (R01857, EC 2.7.4.6). Catalysed by nucleoside-diphosphate kinase: awd, nmdyn-D6; adenylate/nucleoside-diphosphate kinase: 111694540.
5. New starting compound: CDP <=> dCDP. dCDP + Thioredoxin disulfide + H2O <=> Thioredoxin + CDP (R02024, EC 1.17.4.1). Catalysed by ribonucleoside-diphosphate reductase subunit M1: RnrL; ribonucleoside-diphosphate reductase subunit M2: RnrS.
6. dCDP <=> dCTP. ATP + dCDP <=> ADP + dCTP (R02326, EC 2.7.4.6). Catalysed by nucleoside-diphosphate kinase: awd, nmdyn-D6; adenylate/nucleoside-diphosphate kinase: 111694540.
7. New starting compound: UDP <=> dUDP. dUDP + Thioredoxin disulfide + H2O <=> Thioredoxin + UDP (R02018, EC 1.17.4.1). Catalysed by ribonucleoside-diphosphate reductase subunit M1: RnrL; ribonucleoside-diphosphate reductase subunit M2: RnrS.
8. dUDP <=> dUTP. ATP + dUDP <=> ADP + dUTP (R02331, EC 2.7.4.6). Catalysed by nucleoside-diphosphate kinase: awd, nmdyn-D6; adenylate/nucleoside-diphosphate kinase: 111694540.

## Glucuronate pathway (uronate pathway) (module M00014, complete in this genome)
1. UDP-glucose <=> UDP-glucuronate. UDP-glucose + H2O + 2 NAD+ <=> UDP-glucuronate + 2 NADH + 2 H+ (R00286, EC 1.1.1.22). Catalysed by UDPglucose 6-dehydrogenase: sgl (106648511).
2. UDP-glucuronate <=> beta-D-Glucuronoside. UDP-glucuronate + ROH <=> UDP + beta-D-Glucuronoside (R01383, EC 2.4.1.17). Catalysed by glucuronosyltransferase: 106648145, 106648802, 106650341, 106650423, 106650524, 106652793, 106652794, 106653090, 106653451, 106654508, 106658741, 106658781, 106659403, 106659406, 106659407, 106659842.
3. beta-D-Glucuronoside <=> D-Glucuronate. H2O + beta-D-Glucuronoside <=> D-Glucuronate + Alcohol (R01478, EC 3.2.1.31). Catalysed by beta-glucuronidase: 106656449, 106656451.
4. D-Glucuronate <=> L-Gulonate. L-Gulonate + NADP+ <=> D-Glucuronate + NADPH + H+ (R01481, EC 1.1.1.2). Catalysed by alcohol dehydrogenase (NADP+): 106648890, 106649902, 106652242, 106652249, 106652259, 106652353, 106653845, 106655979, 106658142.
5. L-Gulonate <=> 3-Dehydro-L-gulonate. L-Gulonate + NAD+ <=> 3-Dehydro-L-gulonate + NADH + H+ (R02640, EC 1.1.1.45). Catalysed by L-gulonate 3-dehydrogenase: Had1 (106659815).
6. 3-Dehydro-L-gulonate <=> L-Xylulose. Reaction R01905. No gene is listed for this step.
7. L-Xylulose <=> Xylitol. Xylitol + NADP+ <=> L-Xylulose + NADPH + H+ (R01904, EC 1.1.1.10). Catalysed by L-xylulose reductase: 106659432.
8. Xylitol <=> D-Xylulose. Xylitol + NAD+ <=> D-Xylulose + NADH + H+ (R01896, EC 1.1.1.14). Catalysed by L-iditol 2-dehydrogenase: 106650374.
9. D-Xylulose <=> D-Xylulose 5-phosphate. ATP + D-Xylulose <=> ADP + D-Xylulose 5-phosphate (R01639, EC 2.7.1.17). Catalysed by xylulokinase: 106660450.

## beta-Oxidation, peroxisome, VLCFA (module M00861, complete in this genome)
1. (6Z,9Z,12Z,15Z,18Z,21Z)-Tetracosahexaenoyl-CoA => (2E,6Z,9Z,12Z,15Z,18Z,21Z)-Tetracosaheptaenoyl-CoA. (6Z,9Z,12Z,15Z,18Z,21Z)-Tetracosahexaenoyl-CoA + Oxygen <=> (2E,6Z,9Z,12Z,15Z,18Z,21Z)-Tetracosaheptaenoyl-CoA + Hydrogen peroxide (R07934, EC 1.3.3.6). Catalysed by acyl-CoA oxidase: 106650021, 106659111.
2. (2E,6Z,9Z,12Z,15Z,18Z,21Z)-Tetracosaheptaenoyl-CoA => (3R,6Z,9Z,12Z,15Z,18Z,21Z)-3-Hydroxytetracosahexaenoyl-CoA. (3R,6Z,9Z,12Z,15Z,18Z,21Z)-3-Hydroxytetracosahexaenoyl-CoA <=> (2E,6Z,9Z,12Z,15Z,18Z,21Z)-Tetracosaheptaenoyl-CoA + H2O (R07935, EC 4.2.1.119). Catalysed by (3R)-3-hydroxyacyl-CoA dehydrogenase / 3a,7a,12a-trihydroxy-5b-cholest-24-enoyl-CoA hydratase / enoyl-CoA hydratase 2: Mfe2 (106659616).
3. (3R,6Z,9Z,12Z,15Z,18Z,21Z)-3-Hydroxytetracosahexaenoyl-CoA => (6Z,9Z,12Z,15Z,18Z,21Z)-3-Oxotetracosahexaenoyl-CoA. (3R,6Z,9Z,12Z,15Z,18Z,21Z)-3-Hydroxytetracosahexaenoyl-CoA + NAD+ <=> (6Z,9Z,12Z,15Z,18Z,21Z)-3-Oxotetracosahexaenoyl-CoA + NADH + H+ (R07936, EC 1.1.1.-). Catalysed by (3R)-3-hydroxyacyl-CoA dehydrogenase / 3a,7a,12a-trihydroxy-5b-cholest-24-enoyl-CoA hydratase / enoyl-CoA hydratase 2: Mfe2.
4. (6Z,9Z,12Z,15Z,18Z,21Z)-3-Oxotetracosahexaenoyl-CoA => (4Z,7Z,10Z,13Z,16Z,19Z)-Docosahexaenoyl-CoA. (4Z,7Z,10Z,13Z,16Z,19Z)-Docosahexaenoyl-CoA + Acetyl-CoA <=> CoA + (6Z,9Z,12Z,15Z,18Z,21Z)-3-Oxotetracosahexaenoyl-CoA (R07937, EC 2.3.1.176). Catalysed by sterol carrier protein 2: ScpX (106655470).
5. New starting compound: (6Z,9Z,12Z,15Z,18Z)-Tetracosapentaenoyl-CoA => (2E,6Z,9Z,12Z,15Z,18Z)-Tetracosahexaenoyl-CoA. (6Z,9Z,12Z,15Z,18Z)-Tetracosapentaenoyl-CoA + Oxygen <=> (2E,6Z,9Z,12Z,15Z,18Z)-Tetracosahexaenoyl-CoA + Hydrogen peroxide (R07950, EC 1.3.3.6). Catalysed by acyl-CoA oxidase: 106650021, 106659111.
6. (2E,6Z,9Z,12Z,15Z,18Z)-Tetracosahexaenoyl-CoA => (3R,6Z,9Z,12Z,15Z,18Z)-3-Hydroxytetracosapentaenoyl-CoA. (3R,6Z,9Z,12Z,15Z,18Z)-3-Hydroxytetracosapentaenoyl-CoA <=> (2E,6Z,9Z,12Z,15Z,18Z)-Tetracosahexaenoyl-CoA + H2O (R07951, EC 4.2.1.119). Catalysed by (3R)-3-hydroxyacyl-CoA dehydrogenase / 3a,7a,12a-trihydroxy-5b-cholest-24-enoyl-CoA hydratase / enoyl-CoA hydratase 2: Mfe2.
7. (3R,6Z,9Z,12Z,15Z,18Z)-3-Hydroxytetracosapentaenoyl-CoA => (6Z,9Z,12Z,15Z,18Z)-3-Oxotetracosapentaenoyl-CoA. (3R,6Z,9Z,12Z,15Z,18Z)-3-Hydroxytetracosapentaenoyl-CoA + NAD+ <=> (6Z,9Z,12Z,15Z,18Z)-3-Oxotetracosapentaenoyl-CoA + NADH + H+ (R07952, EC 1.1.1.-). Catalysed by (3R)-3-hydroxyacyl-CoA dehydrogenase / 3a,7a,12a-trihydroxy-5b-cholest-24-enoyl-CoA hydratase / enoyl-CoA hydratase 2: Mfe2.
8. (6Z,9Z,12Z,15Z,18Z)-3-Oxotetracosapentaenoyl-CoA => (4Z,7Z,10Z,13Z,16Z)-Docosapentaenoyl-CoA. (4Z,7Z,10Z,13Z,16Z)-Docosapentaenoyl-CoA + Acetyl-CoA <=> CoA + (6Z,9Z,12Z,15Z,18Z)-3-Oxotetracosapentaenoyl-CoA (R07953, EC 2.3.1.176). Catalysed by sterol carrier protein 2: ScpX.

## Ubiquinone biosynthesis, eukaryotes, 4-hydroxybenzoate + polyprenyl-PP => ubiquinone (module M00128, complete in this genome)
1. 4-Hydroxybenzoate + all-trans-Polyprenyl diphosphate <=> 4-Hydroxy-3-polyprenylbenzoate. all-trans-Polyprenyl diphosphate + 4-Hydroxybenzoate <=> 4-Hydroxy-3-polyprenylbenzoate + Diphosphate (R05000, EC 2.5.1.39). Catalysed by 4-hydroxybenzoate polyprenyltransferase: Coq2 (106650950).
2. 4-Hydroxy-3-polyprenylbenzoate <=> 3,4-Dihydroxy-5-polyprenylbenzoate. 4-Hydroxy-3-polyprenylbenzoate + 2 Reduced [2Fe-2S] ferredoxin + Oxygen + 2 H+ <=> 3,4-Dihydroxy-5-polyprenylbenzoate + 2 Oxidized [2Fe-2S] ferredoxin + H2O (R08770, EC 1.14.15.45). Catalysed by 4-hydroxy-3-polyprenylbenzoate 5-hydroxylase / 2-methoxy-6-polyprenylphenol 4-hydroxylase: Coq6 (106658097).
3. 3,4-Dihydroxy-5-polyprenylbenzoate <=> 3-Methoxy-4-hydroxy-5-polyprenylbenzoate. 3,4-Dihydroxy-5-polyprenylbenzoate + S-Adenosyl-L-methionine <=> 3-Methoxy-4-hydroxy-5-polyprenylbenzoate + S-Adenosyl-L-homocysteine (R08771, EC 2.1.1.114). Catalysed by polyprenyldihydroxybenzoate methyltransferase / 3-demethylubiquinol 3-O-methyltransferase: Coq3 (106649810).
4. 3-Methoxy-4-hydroxy-5-polyprenylbenzoate <=> 2-Polyprenyl-6-methoxyphenol. 3-Methoxy-4-hydroxy-5-polyprenylbenzoate <=> 2-Polyprenyl-6-methoxyphenol + CO2 (R08772, EC 4.1.1.130). Catalysed by 4-hydroxy-3-methoxy-5-polyprenylbenzoate decarboxylase: 106649008.
5. 2-Polyprenyl-6-methoxyphenol <=> 2-Methoxy-6-all-trans-polyprenyl-1,4-benzoquinol. 2-Polyprenyl-6-methoxyphenol + 2 Reduced [2Fe-2S] ferredoxin + Oxygen + 2 H+ <=> 2-Methoxy-6-all-trans-polyprenyl-1,4-benzoquinol + 2 Oxidized [2Fe-2S] ferredoxin + H2O (R13426, EC 1.14.15.46). Catalysed by 4-hydroxy-3-polyprenylbenzoate 5-hydroxylase / 2-methoxy-6-polyprenylphenol 4-hydroxylase: Coq6.
6. 2-Methoxy-6-all-trans-polyprenyl-1,4-benzoquinol <=> 5-Methoxy-2-methyl-3-(all-trans-polyprenyl)benzene-1,4-diol. S-Adenosyl-L-methionine + 2-Methoxy-6-all-trans-polyprenyl-1,4-benzoquinol <=> S-Adenosyl-L-homocysteine + 5-Methoxy-2-methyl-3-(all-trans-polyprenyl)benzene-1,4-diol (R09737, EC 2.1.1.201). Catalysed by 2-methoxy-6-polyprenyl-1,4-benzoquinol methylase: Coq5 (106648420).
7. 5-Methoxy-2-methyl-3-(all-trans-polyprenyl)benzene-1,4-diol => 2-Polyprenyl-3-methyl-6-methoxy-1,4-benzoquinone. Reaction R13456. No gene is listed for this step.
8. 2-Polyprenyl-3-methyl-6-methoxy-1,4-benzoquinone <=> 2-Polyprenyl-3-methyl-5-hydroxy-6-methoxy-1,4-benzoquinone. 2-Polyprenyl-3-methyl-6-methoxy-1,4-benzoquinone + NADH + Oxygen <=> 2-Polyprenyl-3-methyl-5-hydroxy-6-methoxy-1,4-benzoquinone + NAD+ + H2O (R13408, EC 1.14.13.253). Catalysed by 3-demethoxyubiquinone 3-hydroxylase (NADH): Coq7 (106660534).
9. 2-Polyprenyl-3-methyl-5-hydroxy-6-methoxy-1,4-benzoquinone <=> Ubiquinone. 2-Polyprenyl-3-methyl-5-hydroxy-6-methoxy-1,4-benzoquinone + S-Adenosyl-L-methionine <=> Ubiquinone + S-Adenosyl-L-homocysteine (R08781, EC 2.1.1.64). Catalysed by polyprenyldihydroxybenzoate methyltransferase / 3-demethylubiquinol 3-O-methyltransferase: Coq3.

## Malonate semialdehyde pathway, propanoyl-CoA => acetyl-CoA (module M00013, complete in this genome)
1. Propanoyl-CoA <=> Propenoyl-CoA. Electron-transferring flavoprotein + Propanoyl-CoA <=> Reduced electron-transferring flavoprotein + Propenoyl-CoA (R04432, EC 1.3.8.1). Catalysed by butyryl-CoA dehydrogenase: Arc42. Alternatively: Propanoyl-CoA + Oxygen <=> Propenoyl-CoA + Hydrogen peroxide (R12356, EC 1.3.3.6). Catalysed by acyl-CoA oxidase: 106650021, 106659111.
2. Propenoyl-CoA <=> 3-Hydroxypropionyl-CoA. 3-Hydroxypropionyl-CoA <=> Propenoyl-CoA + H2O (R03045, EC 4.2.1.17). Catalysed by enoyl-CoA hydratase: Echs1; enoyl-CoA hydratase / long-chain 3-hydroxyacyl-CoA dehydrogenase: Mtpalpha.
3. 3-Hydroxypropionyl-CoA <=> 3-Hydroxypropanoate. 3-Hydroxypropanoate + CoA <=> 3-Hydroxypropionyl-CoA + H2O (R03158, EC 3.1.2.4). Catalysed by 3-hydroxyisobutyryl-CoA hydrolase: 106651275, 106651628.
4. 3-Hydroxypropanoate <=> 3-Oxopropanoate. 3-Hydroxypropanoate + NAD+ <=> 3-Oxopropanoate + NADH + H+ (R01608, EC 1.1.1.59). Catalysed by 3-hydroxyisobutyrate/3-hydroxypropionate dehydrogenase: 106658368.
5. 3-Oxopropanoate <=> Acetyl-CoA. 3-Oxopropanoate + CoA + NAD+ <=> Acetyl-CoA + CO2 + NADH + H+ (R00705, EC 1.2.1.18, 1.2.1.27). Catalysed by malonate-semialdehyde dehydrogenase (acetylating) / methylmalonate-semialdehyde dehydrogenase: 106659519. Alternatively: 3-Oxopropanoate + CoA + NADP+ <=> Acetyl-CoA + CO2 + NADPH + H+ (R00706, EC 1.2.1.18). Catalysed by malonate-semialdehyde dehydrogenase (acetylating) / methylmalonate-semialdehyde dehydrogenase: 106659519.

## C5 isoprenoid biosynthesis, mevalonate pathway (module M00095, complete in this genome)
1. Acetyl-CoA <=> Acetoacetyl-CoA. Reaction R00238 (Acat1, Acat2, yip2, Mtpbeta), as in step 28 of module M00087.
2. Acetoacetyl-CoA + Acetyl-CoA <=> (S)-3-Hydroxy-3-methylglutaryl-CoA. (S)-3-Hydroxy-3-methylglutaryl-CoA + CoA <=> Acetyl-CoA + H2O + Acetoacetyl-CoA (R01978, EC 2.3.3.10). Catalysed by hydroxymethylglutaryl-CoA synthase: Hmgs (106648402).
3. (S)-3-Hydroxy-3-methylglutaryl-CoA <=> (R)-Mevalonate. (R)-Mevalonate + CoA + 2 NADP+ <=> (S)-3-Hydroxy-3-methylglutaryl-CoA + 2 NADPH + 2 H+ (R02082, EC 1.1.1.34). Catalysed by hydroxymethylglutaryl-CoA reductase (NADPH): Hmgcr (106654786).
4. (R)-Mevalonate <=> (R)-5-Phosphomevalonate. ATP + (R)-Mevalonate <=> ADP + (R)-5-Phosphomevalonate (R02245, EC 2.7.1.36). Catalysed by mevalonate kinase: 106651347.
5. (R)-5-Phosphomevalonate <=> (R)-5-Diphosphomevalonate. ATP + (R)-5-Phosphomevalonate <=> ADP + (R)-5-Diphosphomevalonate (R03245, EC 2.7.4.2). Catalysed by phosphomevalonate kinase: Pmvk (106658376).
6. (R)-5-Diphosphomevalonate <=> Isopentenyl diphosphate. ATP + (R)-5-Diphosphomevalonate <=> ADP + Orthophosphate + Isopentenyl diphosphate + CO2 (R01121, EC 4.1.1.33). Catalysed by diphosphomevalonate decarboxylase: Mvd (106659079).
7. Isopentenyl diphosphate <=> Dimethylallyl diphosphate (R01123, EC 5.3.3.2). Catalysed by isopentenyl-diphosphate Delta-isomerase: Idi (106648198).

## Purine degradation, xanthine => urea (module M00546, complete in this genome)
1. Xanthine <=> Urate. Reaction R02103 (106650835, 106650936, ry, 106652199, 106652303), as in step 7 of module M00958. Alternatively: Reaction R02107 (106650835, 106650936, ry, 106652199, 106652303), as in step 7 of module M00958.
2. Urate <=> 5-Hydroxyisourate. Urate + Oxygen + H2O <=> 5-Hydroxyisourate + Hydrogen peroxide (R02106, EC 1.7.3.3). Catalysed by urate oxidase: 106660479.
3. 5-Hydroxyisourate <=> 5-Hydroxy-2-oxo-4-ureido-2,5-dihydro-1H-imidazole-5-carboxylate. 5-Hydroxyisourate + H2O <=> 5-Hydroxy-2-oxo-4-ureido-2,5-dihydro-1H-imidazole-5-carboxylate (R06601, EC 3.5.2.17). Catalysed by 5-hydroxyisourate hydrolase: 106651415.
4. 5-Hydroxy-2-oxo-4-ureido-2,5-dihydro-1H-imidazole-5-carboxylate <=> (S)-Allantoin. 5-Hydroxy-2-oxo-4-ureido-2,5-dihydro-1H-imidazole-5-carboxylate <=> (S)-Allantoin + CO2 (R06604, EC 4.1.1.97). Catalysed by 2-oxo-4-hydroxy-4-carboxy-5-ureidoimidazoline decarboxylase: 106650873.
5. (S)-Allantoin <=> Allantoate. (S)-Allantoin + H2O <=> Allantoate (R02425, EC 3.5.2.5). Catalysed by allantoinase: 106649794.
6. Allantoate <=> Urea. Allantoate + H2O <=> (S)-Ureidoglycolate + Urea (R02422, EC 3.5.3.4). Catalysed by allantoicase: 106648053.

## Pyrimidine degradation, uracil => beta-alanine, thymine => 3-aminoisobutanoate (module M00046, complete in this genome)
1. Uracil <=> 5,6-Dihydrouracil. 5,6-Dihydrouracil + NADP+ <=> Uracil + NADPH + H+ (R00978, EC 1.3.1.2). Catalysed by dihydropyrimidine dehydrogenase (NADP+): su(r) (106651903).
2. 5,6-Dihydrouracil <=> 3-Ureidopropionate. 5,6-Dihydrouracil + H2O <=> 3-Ureidopropionate (R02269, EC 3.5.2.2). Catalysed by dihydropyrimidinase: CRMP (106653227).
3. 3-Ureidopropionate <=> beta-Alanine. 3-Ureidopropionate + H2O <=> beta-Alanine + CO2 + Ammonia (R00905, EC 3.5.1.6). Catalysed by beta-ureidopropionase: 106654550, 106654960, 106658764, 111693720.
4. New starting compound: Thymine <=> (R)-5,6-Dihydrothymine. (R)-5,6-Dihydrothymine + NADP+ <=> Thymine + NADPH + H+ (R01415, EC 1.3.1.2). Catalysed by dihydropyrimidine dehydrogenase (NADP+): su(r).
5. (R)-5,6-Dihydrothymine <=> (R)-3-Ureidoisobutyrate. (R)-5,6-Dihydrothymine + H2O <=> (R)-3-Ureidoisobutyrate (R03055, EC 3.5.2.2). Catalysed by dihydropyrimidinase: CRMP.
6. (R)-3-Ureidoisobutyrate <=> (R)-3-Amino-2-methylpropanoate. (R)-3-Ureidoisobutyrate + H2O <=> (R)-3-Amino-2-methylpropanoate + CO2 + Ammonia (R04666, EC 3.5.1.6). Catalysed by beta-ureidopropionase: 106654550, 106654960, 106658764, 111693720.

## Tetrahydrobiopterin biosynthesis, GTP => BH4 (module M00842, complete in this genome)
1. GTP <=> Formamidopyrimidine nucleoside triphosphate. GTP + H2O <=> Formamidopyrimidine nucleoside triphosphate (R00428, EC 3.5.4.16). Catalysed by GTP cyclohydrolase IA: Pu (106654179).
2. Formamidopyrimidine nucleoside triphosphate <=> 2,5-Diaminopyrimidine nucleoside triphosphate. Formamidopyrimidine nucleoside triphosphate + H2O <=> 2,5-Diaminopyrimidine nucleoside triphosphate + Formate (R05046, EC 3.5.4.16). Catalysed by GTP cyclohydrolase IA: Pu.
3. 2,5-Diaminopyrimidine nucleoside triphosphate <=> 2,5-Diamino-6-(5'-triphosphoryl-3',4'-trihydroxy-2'-oxopentyl)-amino-4-oxopyrimidine (R05048, EC 3.5.4.16). Catalysed by GTP cyclohydrolase IA: Pu.
4. 2,5-Diamino-6-(5'-triphosphoryl-3',4'-trihydroxy-2'-oxopentyl)-amino-4-oxopyrimidine <=> 7,8-Dihydroneopterin 3'-triphosphate. 7,8-Dihydroneopterin 3'-triphosphate + H2O <=> 2,5-Diamino-6-(5'-triphosphoryl-3',4'-trihydroxy-2'-oxopentyl)-amino-4-oxopyrimidine (R04639, EC 3.5.4.16). Catalysed by GTP cyclohydrolase IA: Pu.
5. 7,8-Dihydroneopterin 3'-triphosphate <=> 6-Pyruvoyltetrahydropterin. 7,8-Dihydroneopterin 3'-triphosphate <=> 6-Pyruvoyltetrahydropterin + Triphosphate (R04286, EC 4.2.3.12). Catalysed by 6-pyruvoyltetrahydropterin/6-carboxytetrahydropterin synthase: purple (106658675).
6. 6-Pyruvoyltetrahydropterin <=> Tetrahydrobiopterin. Tetrahydrobiopterin + 2 NADP+ <=> 6-Pyruvoyltetrahydropterin + 2 NADPH + 2 H+ (R08208, EC 1.1.1.153). Catalysed by sepiapterin reductase: 106652470, Sptr (106652649).

## Pyrimidine deoxyribonucleotide biosynthesis, UDP => dTTP (module M00938, complete in this genome)
1. UDP <=> dUDP. Reaction R02018 (RnrL, RnrS), as in step 7 of module M00053.
2. dUDP <=> dUTP. Reaction R02331 (awd, nmdyn-D6, 111694540), as in step 8 of module M00053.
3. dUTP <=> dUMP. dUTP + H2O <=> dUMP + Diphosphate (R02100, EC 3.6.1.23). Catalysed by dUTP diphosphatase: 106651435.
4. dUMP <=> dTMP. dUMP + 5,10-Methylenetetrahydrofolate <=> Dihydrofolate + dTMP (R02101, EC 2.1.1.45). Catalysed by thymidylate synthase: Ts (106651166), 106651195.
5. dTMP <=> dTDP. ATP + dTMP <=> ADP + dTDP (R02094, EC 2.7.4.9). Catalysed by dTMP kinase: 106649458.
6. dTDP <=> dTTP. ATP + dTDP <=> ADP + dTTP (R02093, EC 2.7.4.6). Catalysed by nucleoside-diphosphate kinase: awd, nmdyn-D6; adenylate/nucleoside-diphosphate kinase: 111694540.
